Tetrahydrobiopterin metabolism in Bacillus mycoides VDM019
Subsystem of AGORA2 Bacillus mycoides VDM019, a genome-scale metabolic model of Bacillus mycoides VDM019, version 2.01. It holds 5 reactions and 9 genes.

reaction | equation | compartment | EC | gene rule | PMID
GTPCI: GTP Cyclohydrolase I | GTP + H2O → 7,8-dihydroneopterin 3-triphosphate(4-) + Formate + H+ | cytosol | 3.5.4.16 | 1053246.3.1384_1.peg or 1053246.3.6018_1.peg | -
PTHPS: 6-Pyruvoyltetrahydropterin Synthase | 7,8-dihydroneopterin 3-triphosphate(4-) → 6-pyruvoyl-5,6,7,8-tetrahydropterin + triphosphate(5-) | cytosol | 4.2.3.12 | WP_002011526.1 or WP_000426941.1 | -
THBPT4ACAMDASE: Tetrahydrobiopterin-4A-Carbinolamine Dehydratase | 4a-hydroxytetrahydrobiopterin → 6,7-dihydrobiopterin + H2O | cytosol | - | IKK_RS20460 or WP_002167644.1 | -
DHPR: 6, 7-Dihydropteridine Reductase | 6,7-dihydrobiopterin + H+ + NADH → NAD+ + 5,6,7,8-tetrahydrobiopterin | cytosol | 1.5.1.34 | IKK_RS15165 or WP_002185044.1 or IKK_RS13675 | -
r0398: NADPH:6, 7-Dihydropteridine Oxidoreductase Ec:1.5.1.34 | 6,7-dihydrobiopterin + H+ + NADPH → NADP+ + 5,6,7,8-tetrahydrobiopterin | cytosol | - | IKK_RS15165 or IKK_RS13675 or WP_002185044.1 | -

Genes: IKK_RS15165, WP_002185044.1, IKK_RS13675, 1053246.3.1384_1.peg, 1053246.3.6018_1.peg, WP_002011526.1, WP_000426941.1, IKK_RS20460, WP_002167644.1